The Consensus Genome-Scale Metabolic Model of Yeast (hongzhonglu/digital_cell_course): Purine metabolism
Organism: Saccharomyces cerevisiae S288C
57 reactions and 37 genes.

1. adenosine monophosphate deaminase, EC 3.5.4.6
   AMP + H+ + H2O → ammonium + IMP  (cytoplasm)
   Genes: AMD1

2. 5'-nucleotidase (IMP), EC 3.1.3.99
   H2O + IMP → inosine + phosphate  (cytoplasm)
   Genes: ISN1
   Evidence: PMID 12735798

3. insosine kinase
   ATP + inosine → ADP + H+ + IMP  (cytoplasm)

4. adenylosuccinate synthase, EC 6.3.4.4
   GTP + IMP + L-aspartate → adenylo-succinate + GDP + 2 H+ + phosphate  (cytoplasm)
   Genes: ADE12

5. adenylosuccinate lyase, EC 4.3.2.2
   adenylo-succinate ⇌ AMP + fumarate  (cytoplasm)
   Genes: ADE13

6. IMP dehydrogenase, EC 1.1.1.205
   H2O + IMP + NAD → H+ + NADH + xanthosine-5-phosphate  (cytoplasm)
   Genes: IMD2 or IMD3 or IMD4
   Evidence: PMID 11003640

7. GMP synthase, EC 6.3.5.2
   ATP + H2O + L-glutamine + xanthosine-5-phosphate → AMP + diphosphate + GMP + 2 H+ + L-glutamate  (cytoplasm)
   Genes: GUA1

8. guanylate kinase, EC 2.7.4.8
   ATP + GMP → ADP + GDP  (cytoplasm)
   Genes: GUK1

9. guanylate kinase (GMP:dATP), EC 2.7.4.8
   dATP + GMP ⇌ dADP + GDP  (cytoplasm)
   Genes: GUK1

10. nucleoside diphosphate kinase, EC 2.7.4.6
   ATP + dADP → ADP + dATP  (cytoplasm)
   Genes: YNK1

11. dATP deamination
   dATP + H+ + H2O → ammonium + dITP  (cytoplasm)

12. nucleoside diphosphate kinase, EC 2.7.4.6
   ATP + dIDP ⇌ ADP + dITP  (cytoplasm)
   Genes: YNK1

13. Endopolyphosphatase (EC 3.6.1.10) (Deoxyadenosine triphosphate phosphohydrolase) (dATP phosphohydrolase) (EC 3.6.1.-) (Exopolyphosphatase) (EC 3.6.1.11) (Phosphate metabolism protein 5)
   dATP + H2O → dADP + H+ + phosphate  (cytoplasm)
   Genes: PPN1
   Note: added after new annotation (PR #142)

14. dADP deamination
   dADP + H+ + H2O → ammonium + dIDP  (cytoplasm)

15. deoxyadenylate kinase
   ATP + dAMP ⇌ ADP + dADP  (cytoplasm)
   Genes: FAP7

16. 5'-nucleotidase (GMP)
   GMP + H2O → guanosine + phosphate  (cytoplasm)
   Genes: PHM8
   Evidence: PMID 23670538

17. guanosine kinase
   ATP + guanosine → ADP + GMP + H+  (cytoplasm)

18. 5'-nucleotidase (XMP)
   H2O + xanthosine-5-phosphate → phosphate + xanthosine  (cytoplasm)

19. inosine monophosphate cyclohydrolase, EC 2.1.2.3, 3.5.4.10
   phosphoribosyl-formamido-carboxamide ⇌ H2O + IMP  (cytoplasm)
   Genes: ADE16 or ADE17

20. adenylate cyclase, EC 4.6.1.1
   ATP → 3',5'-cyclic AMP + diphosphate  (cytoplasm)
   Genes: CYR1

21. adenylate kinase, EC 2.7.4.3
   AMP + ATP → 2 ADP  (cytoplasm)
   Genes: FAP7 or ADK1

22. nucleoside diphosphate kinase, EC 2.7.4.6
   ATP + GDP → ADP + GTP  (cytoplasm)
   Genes: YNK1

23. nucleoside triphosphatase, EC 3.6.1.5
   GTP + H2O → GDP + H+ + phosphate  (cytoplasm)
   Genes: FUN12 or DNM1 or YND1
   Evidence: PMID 10409709

24. phosphoribosylpyrophosphate amidotransferase, EC 2.4.2.14
   H2O + L-glutamine + PRPP → 5-phosphoribosylamine + diphosphate + L-glutamate  (cytoplasm)
   Genes: ADE4

25. phosphoribosylglycinamidine synthetase, EC 6.3.3.1, 6.3.4.13
   5-phosphoribosylamine + ATP + L-glycine → 5-phospho-ribosyl-glycineamide + ADP + H+ + phosphate  (cytoplasm)
   Genes: ADE57

26. glycinamide ribotide transformylase, EC 2.1.2.2
   10-formyl-THF + 5-phospho-ribosyl-glycineamide → 5'-phosphoribosyl-N-formylglycineamide + H+ + THF  (cytoplasm)
   Genes: ADE8

27. 5'-phosphoribosylformyl glycinamidine synthetase, EC 6.3.5.3
   5'-phosphoribosyl-N-formylglycineamide + ATP + H2O + L-glutamine → 5'-phosphoribosyl-N-formylglycineamidine + ADP + H+ + L-glutamate + phosphate  (cytoplasm)
   Genes: ADE6

28. phopshoribosylaminoimidazole synthetase, EC 6.3.3.1, 6.3.4.13
   5'-phosphoribosyl-N-formylglycineamidine + ATP → 5'-phosphoribosyl-5-aminoimidazole + ADP + H+ + phosphate  (cytoplasm)
   Genes: ADE57
   Note: MetaNetX ID curated (PR #220) | alternative MetaNetX ID MNXR108734 (PR #220) | model.S(601,678) curated (PR #222)

29. phosphoribosylaminoimidazole-carboxylase, EC 4.1.1.21
   5'-phosphoribosyl-5-aminoimidazole + CO2 → H+ + phosphoribosyl-carboxy-aminoimidazole  (cytoplasm)
   Genes: ADE2
   Note: alternative MetaNetX ID MNXR136160 (PR #220) | KEGG ID curated (PR #220) | alternative KEGG ID "R07404, R7405" (PR #220) | model.S(288,700) curated (PR #222) | model.S(324,700) curated (PR #222) | model.S(610,700) curated (PR #222) | model.S(1035,700) curated (PR #222)

30. phosphoribosyl amino imidazolesuccinocarbozamide synthetase, EC 6.3.2.6
   ATP + L-aspartate + phosphoribosyl-carboxy-aminoimidazole → 5'-phosphoribosyl-4-(N-succinocarboxamide)-5-aminoimidazole + ADP + 2 H+ + phosphate  (cytoplasm)
   Genes: ADE1
   Note: model.S(601,697) curated (PR #222)

31. adenylosuccinate lyase (AICAR), EC 4.3.2.2
   5'-phosphoribosyl-4-(N-succinocarboxamide)-5-aminoimidazole → AICAR + fumarate  (cytoplasm)
   Genes: ADE13

32. phosphoribosylaminoimidazolecarboxamide formyltransferase, EC 2.1.2.3, 3.5.4.10
   10-formyl-THF + AICAR ⇌ phosphoribosyl-formamido-carboxamide + THF  (cytoplasm)
   Genes: ADE16 or ADE17

33. ribonucleoside-triphosphate reductase (ATP)
   ATP + H+ + TRX1 → dATP + H2O + TRX1 disulphide  (cytoplasm)
   Genes: TRX2
   Note: alternative MetaNetX ID MNXR137376 (PR #220) | model.S(601,741) curated (PR #222)

34. ribonucleoside-triphosphate reductase (GTP)
   GTP + H+ + TRX1 → dGTP + H2O + TRX1 disulphide  (cytoplasm)
   Genes: TRX2
   Note: alternative MetaNetX ID MNXR137377 (PR #220) | model.S(601,743) curated (PR #222)

35. nucleoside-triphosphatase (dGTP)
   dGTP + H2O → dGDP + H+ + phosphate  (cytoplasm)

36. deoxyguanylate kinase (dGMP:ATP), EC 2.7.4.8
   ATP + dGMP ⇌ ADP + dGDP  (cytoplasm)
   Genes: GUK1

37. nucleoside diphosphate kinase, EC 2.7.4.6
   ATP + dGDP → ADP + dGTP  (cytoplasm)
   Genes: YNK1

38. nucleoside-diphosphatase (dGDP)
   dGDP + H2O → dGMP + H+ + phosphate  (cytoplasm)

39. ribonucleotide reductase, EC 1.17.4.1
   ADP + H+ + TRX1 → dADP + H2O + TRX1 disulphide  (cytoplasm)
   Genes: RNR1 or RNR4 or RNR3 or RNR2
   Note: alternative MetaNetX ID MNXR137337 (PR #220) | model.S(601,745) curated (PR #222)

40. ribonucleotide reductase, EC 1.17.4.1
   ADP + H+ + TRX1 → dADP + H2O + TRX1 disulphide  (nucleus)
   Genes: RNR1 or RNR4 or RNR3 or RNR2
   Note: alternative MetaNetX ID MNXR137337 (PR #220) | model.S(607,746) curated (PR #222)

41. ribonucleotide reductase, EC 1.17.4.1
   GDP + H+ + TRX1 → dGDP + H2O + TRX1 disulphide  (cytoplasm)
   Genes: RNR1 or RNR4 or RNR3 or RNR2
   Note: alternative MetaNetX ID MNXR137338 (PR #220) | model.S(601,749) curated (PR #222)

42. ribonucleotide reductase, EC 1.17.4.1
   GDP + H+ + TRX1 → dGDP + H2O + TRX1 disulphide  (nucleus)
   Genes: RNR1 or RNR4 or RNR3 or RNR2
   Note: alternative MetaNetX ID MNXR137338 (PR #220) | model.S(607,750) curated (PR #222)

43. 5'-nucleotidase (AMP)
   AMP + H2O → adenosine + phosphate  (cytoplasm)

44. adenosine kinase, EC 2.7.1.20
   adenosine + ATP → ADP + AMP + H+  (cytoplasm)
   Genes: ADO1

45. adenosine phosphorylase, EC 2.4.2.1
   adenosine + phosphate ⇌ adenine + alpha-D-ribose 1-phosphate(2-)  (cytoplasm)
   Genes: PNP1
   Note: New rxns from databases curation (PR #304)

46. ATP deamination
   ATP + H+ + H2O → ammonium + ITP  (cytoplasm)

47. ADP deamination
   ADP + H+ + H2O → ammonium + IDP  (cytoplasm)

48. nucleoside diphosphate kinase, EC 2.7.4.6
   ATP + IDP → ADP + ITP  (cytoplasm)
   Genes: YNK1

49. ADP-ribose 1''-phosphate phosphatase (EC 3.1.3.84) (EC 3.2.2.-) ([Protein ADP-ribosylglutamate] hydrolase)
   H2O + ADP-D-ribose 1''-phosphate ⇌ phosphate + ADP-ribose  (cytoplasm)
   Genes: POA1 or PDL32
   Note: added after new annotation (PR #142)

50. ADP-ribose pyrophosphatase (EC 3.6.1.13) (ADP-ribose diphosphatase) (ADP-ribose phosphohydrolase) (Adenosine diphosphoribose pyrophosphatase) (ADPR-PPase)
   H2O + ADP-ribose ⇌ AMP + 2 H+ + D-ribofuranose 5-phosphate  (cytoplasm)
   Genes: YSA1
   Note: added after new annotation (PR #142)

51. Polyphosphate phosphohydrolase, EC 3.6.1.10, 3.6.1.-, 3.6.1.11
   H2O + polyphosphate ⇌ H+ + 2 phosphate  (cytoplasm)
   Genes: PPX1 or PPN1
   Note: added after new annotation (PR #142)

52. alkaline phosphatase, EC 3.1.3.-
   H2O + guanosine 2'-monophosphate → guanosine + phosphate  (cytoplasm)
   Note: added after the Biolog update (PR #149); metacyc:RXN-14512;guanosine 2'-monophosphate_P Source

53. Guanosine 3'-phosphate phosphohydrolase, EC 3.1.3.6
   H2O + 3'-GMP → guanosine + phosphate  (cytoplasm)
   Note: added after the Biolog update (PR #149); rhea:27862;3'-GMP_P Source

54. adenosine 3'-phosphate phosphohydrolase, EC 3.1.3.6
   H2O + 3'-AMP → adenosine + phosphate  (cytoplasm)
   Note: added after the Biolog update (PR #149); rhea:27898;3'-AMP_P Source

55. Triphosphate phosphohydrolase, EC 3.6.1.25
   H2O + triphosphate → diphosphate + phosphate  (cytoplasm)
   Genes: PPX1 or PPN1
   Note: added after the Biolog update (PR #149); rhea:14157;triphosphate_P Source

56. alkaline phosphatase, EC 3.1.3.-
   adenosine 2'-phosphate + H2O → adenosine + phosphate  (cytoplasm)
   Note: added after the Biolog update (PR #149); rhea:37343;adenosine 2'-phosphate_P Source

57. guanylate cyclase, EC 4.6.1.2
   GTP → 3',5'-cyclic GMP + diphosphate  (cytoplasm)
   Genes: CYR1
   Note: New rxns from databases curation (PR #304)